Organism: Bos taurus
Category: Metabolite Pathway / Metabolic
Propagated by homology from SMP0032601

Summary:
A triglyceride (TG, triacylglycerol, TAG, or triacylglyceride) is an ester derived from glycerol and three fatty acids. Triglycerides are the main constituents of body fat in humans and other animals, as well as vegetable fat. They are also present in the blood to enable the bidirectional transference of adipose fat and blood glucose from the liver, and are a major component of human skin oils. (Wikipedia) De novo biosynthesis of triglycerides is also known as the phosphatidic acid pathway, and it is mainly associated with the liver and adipose tissue. All membrane-localized enzymes are coloured dark green in the image. First, dihydroxyacetone phosphate (or glycerone phosphate) from glycolysis is used by the cytosolic enzyme glycerol-3-phosphate dehydrogenase [NAD(+)] to synthesize sn-glycerol 3-phosphate. Second, the mitochondrial outer membrane enzyme glycerol-3-phosphate acyltransferase esterifies an acyl-group to the sn-1 position of sn-glycerol 3-phosphate to form 1-acyl-sn-glycerol 3-phosphate (lysophosphatidic acid or LPA). The next three steps are localized to the endoplasmic reticulum membrane. The enzyme 1-acyl-sn-glycerol-3-phosphate acyltransferase converts LPA into phosphatidic acid (1,2-diacyl-sn-glycerol 3-phosphate) by esterifying an acyl-group to the sn-2 position of the glycerol backbone. Next, magnesium-dependent phosphatidate phosphatase catalyzes the conversion of phosphatidic acid into diacylglycerol. Last, the enzyme diacylglycerol O-acyltransferase synthesizes triacylglycerol from diacylglycerol and a fatty acyl-CoA.

Proteins:
Glycerol-3-phosphate dehydrogenase [NAD(+)], cytoplasmic (GPD1, Q5EA88)

Metabolites:
Coenzyme A; DG(14:1(9Z)/20:5(5Z,8Z,11Z,14Z,17Z)/0:0); Dihydroxyacetone phosphate; Eicosadienoyl-CoA; Eicosapentaenoyl-CoA; Glycerol 3-phosphate; Hydrogen Ion; LysoPA(14:1(9Z)/0:0); Myristoleoyl-CoA; NAD; NADH; PA(14:1(9Z)/20:5(5Z,8Z,11Z,14Z,17Z)); Phosphate; TG(14:1(9Z)/20:5(5Z,8Z,11Z,14Z,17Z)/20:2(11Z,14Z)); Water

Reactions among these elements:
1. Dihydroxyacetone phosphate + NADH => Glycerol 3-phosphate + NAD; catalysed by Glycerol-3-phosphate dehydrogenase [NAD(+)], cytoplasmic (GPD1)
2. Myristoleoyl-CoA + Glycerol 3-phosphate => Coenzyme A + LysoPA(14:1(9Z)/0:0); catalysed by Glycerol-3-phosphate acyltransferase (GNPAT)
3. LysoPA(14:1(9Z)/0:0) + Eicosapentaenoyl-CoA => Coenzyme A + PA(14:1(9Z)/20:5(5Z,8Z,11Z,14Z,17Z)); catalysed by 1-Acyl-sn-glycerol-3-phosphate acyltransferase (AGPAT1)
4. PA(14:1(9Z)/20:5(5Z,8Z,11Z,14Z,17Z)) + Water => DG(14:1(9Z)/20:5(5Z,8Z,11Z,14Z,17Z)/0:0) + Phosphate; catalysed by Phosphatidate phosphatase
5. DG(14:1(9Z)/20:5(5Z,8Z,11Z,14Z,17Z)/0:0) + Eicosadienoyl-CoA => TG(14:1(9Z)/20:5(5Z,8Z,11Z,14Z,17Z)/20:2(11Z,14Z)) + Coenzyme A; catalysed by Diacylglycerol O-acyltransferase

References:
PMID 16305752, PMID 16276094, PMID 11860120, PMID 19393038, PMID 11827942, PMID 12077321

Pathway: De Novo Triacylglycerol Biosynthesis TG(14:1(9Z)/20:5(5Z,8Z,11Z,14Z,17Z)/20:2(11Z,14Z)) (SMP0159171)